One subsystem of KBase model GCF_000260985.4, a genome-scale metabolic model of Methylophaga nitratireducenticrescens: 13 reactions and 16 genes.
The model file names no subsystems; reactions are grouped by the subsystem or pathway that their identifiers have in BiGG, VMH, KEGG or MetaCyc, so a group may be only a fragment of its pathway.

1. Succinate-semialdehyde:NADP+ oxidoreductase, EC 1.2.1.16, 1.2.1.79
   H2O + NADP + 4-Oxobutanoate → NADPH + Succinate + 2 H+  (cytosol)
   Genes: Q7A_RS05795
   KEGG R00714

2. L-Aspartic acid:oxygen oxidoreductase (deaminating), EC 1.4.3.16, 1.4.3.2
   H2O + O2 + L-Aspartate → NH3 + H2O2 + Oxaloacetate  (cytosol)
   Genes: Q7A_RS06650
   KEGG R00357

3. L-Aspartate:2-oxoglutarate aminotransferase, EC 2.6.1.1
   2-Oxoglutarate + L-Aspartate ⇌ L-Glutamate + Oxaloacetate  (cytosol)
   Genes: Q7A_RS09255 and Q7A_RS12395 and Q7A_RS07110 and Q7A_RS13610
   KEGG R00355

4. L-glutamine:D-fructose-6-phosphate isomerase (deaminating), EC 2.6.1.16
   L-Glutamine + D-fructose-6-phosphate ⇌ L-Glutamate + D-Glucosamine phosphate  (cytosol)
   Genes: Q7A_RS05275
   KEGG R00768

5. L-Glutamate:ammonia ligase (ADP-forming), EC 6.3.1.2
   ATP + NH3 + L-Glutamate → ADP + Phosphate + L-Glutamine + H+  (cytosol)
   Genes: Q7A_RS06285
   KEGG R00253

6. L-aspartate:L-glutamine amido-ligase (AMP-forming), EC 6.3.5.4
   H2O + ATP + L-Aspartate + L-Glutamine → PPi + AMP + L-Glutamate + 2 H+ + L-Asparagine  (cytosol)
   Genes: Q7A_RS06945
   KEGG R00578

7. L-Glutamate:NADP+ oxidoreductase (deaminating), EC 1.4.1.3, 1.4.1.4
   H2O + NADP + L-Glutamate ⇌ NADPH + NH3 + 2-Oxoglutarate + H+  (cytosol)
   Genes: Q7A_RS11400
   KEGG R00248

8. L-Glutamate:NADP+ oxidoreductase (transaminating), EC 1.4.1.13
   NADP + 2 L-Glutamate ⇌ NADPH + 2-Oxoglutarate + L-Glutamine + H+  (cytosol)
   Genes: Q7A_RS01120 and Q7A_RS01115
   KEGG R00114

9. L-Glutamine amidohydrolase, EC 3.5.1.2, 3.5.1.38, 6.3.5.4
   H2O + L-Glutamine → NH3 + L-Glutamate  (cytosol)
   Genes: Q7A_RS06590
   KEGG R00256

10. Succinate-semialdehyde:NAD+ oxidoreductase, EC 1.2.1.16, 1.2.1.24
   H2O + NAD + 4-Oxobutanoate → NADH + Succinate + 2 H+  (cytosol)
   Genes: Q7A_RS05795
   KEGG R00713

11. L-Alanine:NAD+ oxidoreductase (deaminating), EC 1.4.1.1
   H2O + NAD + L-Alanine ⇌ NADH + NH3 + Pyruvate + H+  (cytosol)
   Genes: Q7A_RS07735
   KEGG R00396

12. L-Citrulline:L-aspartate ligase (AMP-forming), EC 6.3.4.5
   ATP + L-Aspartate + Citrulline ⇌ PPi + AMP + 2 H+ + L-Argininosuccinate  (cytosol)
   Genes: Q7A_RS10130
   KEGG R01954

13. 2-(Nomega-L-arginino)succinate arginine-lyase (fumarate-forming), EC 4.3.2.1
   L-Argininosuccinate ⇌ L-Arginine + Fumarate  (cytosol)
   Genes: Q7A_RS00755
   KEGG R01086

Genes: Q7A_RS05795, Q7A_RS06650, Q7A_RS06945, Q7A_RS00755, Q7A_RS05275, Q7A_RS06285, Q7A_RS06590, Q7A_RS11400, Q7A_RS07735, Q7A_RS09255, Q7A_RS12395, Q7A_RS07110, Q7A_RS13610, Q7A_RS10130, Q7A_RS01120, Q7A_RS01115

Subsystem: Alanine, aspartate and glutamate metabolism